One subsystem of Published model iBsu1103, a genome-scale metabolic model of an organism that the file does not name: 3 reactions and 5 genes.
The model file names no subsystems; reactions are grouped by the subsystem or pathway that their identifiers have in BiGG, VMH, KEGG or MetaCyc, so a group may be only a fragment of its pathway.

- 3-phosphoadenylylsulfate + trdrd → Adenosine 3-5-bisphosphate + Sulfite + trdox in the cytosol. adenosine 3',5'-bisphosphate,sulfite:oxidized-thioredoxin oxidoreductase (EC 1.8.4.8), encoded by peg.1559 [peg_DOT_1559] or peg.1093 [peg_DOT_1093].
- 3 NADPH + 4 H+ + Sulfite → 3 H2O + 3 NADP + H2S in the cytosol. hydrogen-sulfide:NADP+ oxidoreductase (EC 1.8.1.2, 1.8.2.2), encoded by peg.3349 [peg_DOT_3349] and peg.3350 [peg_DOT_3350].
- O2 + flavin_mononucleotide reduced_C17H22N4O9P + methanesulfonate → H2O + FMN + Formaldehyde + Sulfite in the cytosol. FMNH2-dependent monooxygenase (methanesulfonate) (EC 1.14.14.34), encoded by peg.885 [peg_DOT_885].

Genes: peg.1559, peg.1093, peg.885, peg.3349, peg.3350

Subsystem: Sulfur metabolism